Model Exported from COBRA Toolbox (emilpaulitz/PCM): Valine, leucine and isoleucine degradation
Organism: an organism or community that the file does not name
13 reactions and 45 genes.

1. L-Leucine:2-oxoglutarate aminotransferase (R01090), EC 2.6.1.42
   alpha-Ketoglutarate, 2-Oxoglutarate + L-Leucine <-> Glutamate + 4-Methyl-2-oxopentanoate  (chloroplast)
   Genes: LOC125202709

2. L-Valine:2-oxoglutarate aminotransferase (R01214), EC 2.6.1.42
   alpha-Ketoglutarate, 2-Oxoglutarate + L-Valine <-> Glutamate + 3-Methyl-2-oxobutanoate  (chloroplast)
   Genes: LOC125202709

3. L-Isoleucine:2-oxoglutarate aminotransferase (R02199), EC 2.6.1.42
   alpha-Ketoglutarate, 2-Oxoglutarate + H+, proton + L-Isoleucine <-> Glutamate + (S)-3-Methyl-2-oxopentanoic acid  (chloroplast)
   Genes: LOC125202709

4. enzyme N6-(dihydrolipoyl)lysine:NAD+ oxidoreductase (R07618), EC 1.8.1.4
   NAD+ + Enzyme N6-(dihydrolipoyl)lysine <-> NADH + H+, proton + Enzyme N6-(lipoyl)lysine  (chloroplast)
   Genes: (lcl_NC_062965.1_prot_XP_047958967.1_2335 or lcl_NC_062969.1_prot_XP_047942095.1_5475) and (lcl_NC_062966.1_prot_XP_047959510.1_4730 or lcl_NC_062966.1_prot_XP_047960175.1_4728 or lcl_NC_062967.1_prot_XP_047971728.1_5844) and At2g35370 and (lcl_NC_062969.1_prot_XP_047940408.1_6080 or lcl_NC_062970.1_prot_XP_047949759.1_4996)

5. acetyl-CoA:acetyl-CoA C-acetyltransferase (R00238), EC 2.3.1.16, 2.3.1.9
   2 [FA0705] CoA 2:0 [Acetyl coenzyme A] + 4 H+, proton <-> CoA + Acetoacetyl-CoA  (chloroplast)
   Genes: lcl_NC_062969.1_prot_XP_047940479.1_59 or lcl_NC_062969.1_prot_XP_047940480.1_60 or lcl_NC_062970.1_prot_XP_047950933.1_6605
   Note: Evidence and GPR from Uniprot or BRENDA

6. acetyl-CoA:acetoacetyl-CoA C-acetyltransferase (thioester-hydrolysing, carboxymethyl-forming) (R01978), EC 2.3.3.10
   H2O, water + [FA0705] CoA 2:0 [Acetyl coenzyme A] + Acetoacetyl-CoA -> CoA + (S)-3-Hydroxy-3-methylglutaryl-CoA  (chloroplast)
   Genes: Potri.003G120300 or Potri.001G111700 or Potri.003G120400
   Note: Evidence and GPR from Uniprot or BRENDA

7. (S)-3-hydroxy-3-methylglutaryl-CoA hydro-lyase (trans-3-methylglutaconyl-CoA-forming) (R02085), EC 4.2.1.18
   (S)-3-Hydroxy-3-methylglutaryl-CoA -> H2O, water + 3-Methylglutaconyl-CoA  (chloroplast)
   Genes: Potri.001G153300 or Potri.003G080800
   Note: Evidence and GPR from Uniprot or BRENDA

8. (S)-3-hydroxyisobutyryl-CoA hydro-lyase (R04224), EC 4.2.1.17
   H2O, water + 2-Methylprop-2-enoyl-CoA <-> (S)-3-Hydroxyisobutyryl-CoA  (chloroplast)
   Genes: Naga_100220g12 or Naga_100034g21 or Naga_100466g3 or Naga_100113g7 or Naga_100196g7 or Naga_100268g10 or Naga_100001g38 or Naga_100006g36 or Naga_100006g32
   Note: Evidence and GPR from Uniprot or BRENDA

9. (S)-3-hydroxyisobutyryl-CoA hydrolase (R05064), EC 3.1.2.4
   H2O, water + (S)-3-Hydroxyisobutyryl-CoA -> CoA + 4 H+, proton + (S)-3-Hydroxyisobutyrate  (chloroplast)
   Genes: Potri.006G264200 or Potri.010G170200 or Potri.006G277300 or Potri.018G018800 or Potri.T131000 or Potri.018G004100 or Potri.T151600 or Potri.002G057700 or Potri.001G156900 or Potri.018G004200 or Potri.006G264250 or Potri.014G057400 or Potri.014G179000 or Potri.006G155700
   Note: Evidence and GPR from Uniprot or BRENDA

10. (2S,3S)-3-hydroxy-2-methylbutanoyl-CoA hydro-liase (R04204), EC 4.2.1.17
   (2S,3S)-3-Hydroxy-2-methylbutanoyl-CoA <-> H2O, water + 2-Methylbut-2-enoyl-CoA  (chloroplast)
   Genes: Naga_100220g12 or Naga_100034g21 or Naga_100466g3 or Naga_100113g7 or Naga_100196g7 or Naga_100268g10 or Naga_100001g38 or Naga_100006g36 or Naga_100006g32
   Note: Evidence and GPR from Uniprot or BRENDA

11. (S)-3-hydroxy-3-methylglutaryl-CoA acetoacetate-lyase (acetyl-CoA-forming) (R01360), EC 4.1.3.4
   (S)-3-Hydroxy-3-methylglutaryl-CoA -> [FA0705] CoA 2:0 [Acetyl coenzyme A] + 4 H+, proton + Acetoacetate  (chloroplast)
   Genes: Potri.001G274100 or Potri.009G068600 or Potri.006G036800 or Potri.016G035100
   Note: Evidence and GPR from Uniprot or BRENDA

12. acetyl-CoA:propanoyl-CoA 2-C-acetyltransferase; (R00927), EC 2.3.1.16, 2.3.1.9
   [FA0705] CoA 2:0 [Acetyl coenzyme A] + Propanoyl-CoA <-> CoA + 2-Methylacetoacetyl-CoA  (chloroplast)
   Note: Evidence and GPR from Uniprot or BRENDA

13. methylmalonyl-CoA epimerase (R02765), EC 5.1.99.1
   (R)-Methylmalonyl-CoA -> (S)-Methylmalonyl-CoA  (chloroplast)
   Genes: Potri.018G056200
   Note: Evidence and GPR from Uniprot or BRENDA